# Mycolic acid biosynthesis - Pantoea ananatis LMG 5342
KEGG pathway plf00074
Organism: Pantoea ananatis LMG 5342 (Prokaryotes > Bacteria > Enterobacteria > Pantoea)
Derived from the reference map by orthology, which does not show that the pathway is active here.
Class: Metabolism > Lipid metabolism

[Reactions]
- Malonyl-CoA + Acyl-carrier protein => Malonyl-[acyl-carrier protein]. Malonyl-CoA + Acyl-carrier protein <=> CoA + Malonyl-[acyl-carrier protein] (R01626, EC 2.3.1.39). Catalysed by [acyl-carrier-protein] S-malonyltransferase: fabD (PANA5342_2743).
- Apo-[acyl-carrier protein] => Acyl-carrier protein. CoA + Apo-[acyl-carrier protein] <=> Adenosine 3',5'-bisphosphate + Acyl-carrier protein (R01625, EC 2.7.8.7). Catalysed by holo-[acyl-carrier protein] synthase: acpS (PANA5342_1154).
